Exchange and demand reactions in Lactobacillus johnsonii
Subsystem of Lactobacillus johnsonii strain 117d (Tjmoutinho/Lactobacillus), a genome-scale metabolic model of Lactobacillus johnsonii. It holds 90 reactions.

Boundary reactions, extracellular, both ways: H+; L-methionine R-oxide; Pb; Glycine; L-alanylglycine; ala-L-Thr-L; ala-L-glu-L; Salicin; Cd2+; GLUM; D-Fructose; Glycerol-3-phosphate; H2O; Cu2+; D-Mannitol; Cys-Gly; L-Arginine; Ornithine; Maltose; Glycerol; Gly-Met; Phosphate; L-Methionine; Zn2+; ala-L-asp-L; Sucrose; Dulcose; Gly-Phe; D-Serine; L-Glutamate; GABA; L-Serine; D-Methionine; N-Acetyl-D-glucosamine; Butyro-betaine; Gly-Cys; Ursin; XAN; Gly-Gln; Riboflavin; Sorbitol; D-Alanine; Mg; D-Mannose; BET; Gly-Tyr; fe3; Na+; Mn2+; Co2+; ARSENOBETAINE; L-Methionine S-oxide; Hg2+; Ala-Leu; gly-asp-L; D-Glucose; TRHL; D-Ribose; HYXN; crotonobetaine; gly-pro-L; Gly-Leu; O2; gly-glu-L; Ala-Gln; Uracil; met-L-ala-L; gly-asn-L; K+; Ala-His; Thiamin; CELB; CO2; Ca2+; ocdca; Putrescine; Nicotinamide ribonucleotide; Cl-; L-Isoleucine; Folate; PAN; Menaquinone 7; L-Lysine; Spermidine; Sulfate; L-Valine; meso-2,6-Diaminopimelate; Heme; L-Tryptophan.

Boundary reactions, cytosol, both ways: Biomass.